# Cardiolipin Biosynthesis CL(11:0/i-16:0/21:0/23:0) (SMP0188247)

Organism: Homo sapiens
Category: Metabolite Pathway / Metabolic

## Summary
Cardiolipin (CL) is an important component of the inner mitochondrial membrane where it constitutes about 20% of the total lipid composition. It is essential for the optimal function of numerous enzymes that are involved in mitochondrial energy metabolism (Wikipedia). Cardiolipin biosynthesis occurs mainly in the mitochondria, but there also exists an alternative synthesis route for CDP-diacylglycerol that takes place in the endoplasmic reticulum. This second route may supplement this pathway. All membrane-localized enzymes are coloured dark green in the image. First, dihydroxyacetone phosphate (or glycerone phosphate) from glycolysis is used by the cytosolic enzyme glycerol-3-phosphate dehydrogenase [NAD(+)] to synthesize sn-glycerol 3-phosphate. Second, the mitochondrial outer membrane enzyme glycerol-3-phosphate acyltransferase esterifies an acyl-group to the sn-1 position of sn-glycerol 3-phosphate to form 1-acyl-sn-glycerol 3-phosphate (lysophosphatidic acid or LPA). Third, the enzyme 1-acyl-sn-glycerol-3-phosphate acyltransferase converts LPA into phosphatidic acid (PA or 1,2-diacyl-sn-glycerol 3-phosphate) by esterifying an acyl-group to the sn-2 position of the glycerol backbone. PA is then transferred to the inner mitochondrial membrane to continue cardiolipin synthesis. Fourth, magnesium-dependent phosphatidate cytidylyltransferase catalyzes the conversion of PA into CDP-diacylglycerol. Fifth, CDP-diacylglycerol--glycerol-3-phosphate 3-phosphatidyltransferase synthesizes phosphatidylglycerophosphate (PGP). Sixth, phosphatidylglycerophosphatase and protein-tyrosine phosphatase dephosphorylates PGP to form phosphatidylglycerol (PG). Last, cardiolipin synthase catalyzes the synthesis of cardiolipin by transferring a phosphatidyl group from a second CDP-diacylglycerol to PG. It requires a divalent metal cation cofactor.

## References
PMID 16678169, PMID 21173190, PMID 22409430, PMID 16460752, PMID 24549054, PMID 7772607, PMID 14702039, PMID 17974005